One subsystem of AGORA2 Leuconostoc citreum LBAE C11, a genome-scale metabolic model of Leuconostoc citreum LBAE C11, version 2.01: 3 reactions and 1 gene.
Reactions are grouped by the subsystem they have in other AGORA2 strains.

- Water + 1D-myo-inositol 1-phosphate(2-) => myo-inositol + hydrogenphosphate in the cytoplasm. Myo-Inositol 1-Phosphatase (EC 3.1.3.25), encoded by LEUCOC11_RS03210. Rhea 27673; KEGG R01185; MetaNetX MNXR101570.
- Water + 1D-myo-inositol 3-phosphate(2-) => myo-inositol + hydrogenphosphate in the cytoplasm. Myo-Inositol 3-Phosphatase (EC 3.1.3.25), encoded by LEUCOC11_RS03210. Rhea 30742; KEGG R01187; MetaNetX MNXR101574.
- Water + 1D-myo-inositol 4-phosphate(2-) => myo-inositol + hydrogenphosphate in the cytoplasm. Myo-Inositol 4-Phosphatase (EC 3.1.3.25), encoded by LEUCOC11_RS03210. Rhea 30738; KEGG R01186; MetaNetX MNXR101579.

Subsystem: Inositol phosphate metabolism